One subsystem of NL_bin_18_pep (JianfengLiu1/Biohydrogen_GEMs_iMeta), a genome-scale metabolic model of an organism or community that the file does not name: 9 reactions and 11 genes.
The model file names no subsystems; reactions are grouped by the subsystem or pathway that their identifiers have in BiGG, VMH, KEGG or MetaCyc, so a group may be only a fragment of its pathway.

1. Acetate kinase, EC 2.7.2.1, 2.7.2.15
   Acetate + ATP ⇌ Acetyl phosphate + ADP  (cytosol)
   Genes: NL_bin_18_GM000185

2. Lactate racemase, EC 5.1.2.1
   L-Lactate ⇌ D-Lactate  (cytosol)
   Genes: NL_bin_18_GM001471

3. Sodium transport out via ABC system, EC 3.6.3.15, 3.6.3.7
   ATP [cytosol] + H2O [cytosol] + Sodium [cytosol] → ADP [cytosol] + H+ [cytosol] + Sodium [extracellular space] + Phosphate [cytosol]
   Genes: NL_bin_18_GM001447 and NL_bin_18_GM001472 and NL_bin_18_GM001473 and NL_bin_18_GM001474

4. Oxaloacetate decarboxylase, EC 1.1.1.38, 1.1.1.40, 4.1.1.3
   H+ + Oxaloacetate → CO2 + Pyruvate  (cytosol)
   Genes: NL_bin_18_GM001039

5. Pyruvate formate lyase, EC 2.3.1.54
   CoA + Pyruvate → Acetyl-CoA + Formate  (cytosol)
   Genes: NL_bin_18_GM000095

6. Succinyl-CoA:acetate CoA transferase, EC 2.8.3.18
   Acetate + Succinyl-CoA ⇌ Acetyl-CoA + Succinate  (cytosol)
   Genes: NL_bin_18_GM001026

7. Oxaloacetate decarboxylase sodium pump
   H+ [cytosol] + 2 Sodium [cytosol] + Oxaloacetate [cytosol] → CO2 [cytosol] + 2 Sodium [periplasm] + Pyruvate [cytosol]
   Genes: NL_bin_18_GM001039

8. MLG
   Reduced glutathione + H+ + Methylglyoxal → S-lactoyl-glutathione  (cytosol)
   Genes: NL_bin_18_GM001254

9. SLGH
   H2O + S-lactoyl-glutathione → Reduced glutathione + 2 H+ + D-Lactate  (cytosol)
   Genes: NL_bin_18_GM000234

Subsystem: Pyruvate metabolism